One subsystem of Path2Models BMID000000142225, a genome-scale metabolic model of Listeria monocytogenes serotype 4b str. LL195: 17 reactions and 18 genes.
The model assigns no subsystems; reactions are grouped by the KEGG pathway of their KEGG reaction, so a group may be only a fragment of its pathway. Arrows are two-way because the pipeline did not curate directions.

1. ATP:L-aspartate 4-phosphotransferase, EC 2.7.2.4
   ATP + L-aspartate(1-) ⇌ 4-phosphonato-L-aspartic acid(2-) + ADP  (intracellular)
   Genes: BN389_12530 or BN389_14620 or BN389_23390
   KEGG R00480

2. L-Aspartate-4-semialdehyde:NADP+ oxidoreductase (phosphorylating), EC 1.2.1.11
   H(+) + 4-phosphonato-L-aspartic acid(2-) + NADPH ⇌ L-aspartate 4-semialdehyde + NADP(+) + phosphate  (intracellular)
   Genes: BN389_14630
   KEGG R02291

3. L-Homoserine:NAD+ oxidoreductase, EC 1.1.1.3
   H(+) + NADH(2-) + L-aspartate 4-semialdehyde ⇌ L-homoserine zwitterion + NAD(+)  (intracellular)
   Genes: BN389_25090
   KEGG R01773

4. L-homoserine:NADP+ oxidoreductase, EC 1.1.1.3
   H(+) + L-aspartate 4-semialdehyde + NADPH ⇌ L-homoserine zwitterion + NADP(+)  (intracellular)
   Genes: BN389_25090
   KEGG R01775

5. 2,3,4,5-Tetrahydrodipicolinate:NADP+ oxidoreductase, EC 1.3.1.26
   H(+) + NADPH + (S)-2,3-dihydrodipicolinate ⇌ (S)-2,3,4,5-tetrahydrodipicolinate(2-) + NADP(+)  (intracellular)
   Genes: BN389_19320
   KEGG R04199

6. LysW-gamma-L-alpha-aminoadipate 6-semialdehyde:NADP+ 6-oxidoreductase (phosphorylating), EC 1.2.1.-
   H(+) + LysW-gamma-L-alpha-aminoadipyl 6-phosphate + NADPH ⇌ 2 H(+) + LysW-gamma-L-alpha-aminoadipate 6-semialdehyde + NADP(+) + phosphate  (intracellular)
   Genes: BN389_00200
   KEGG R09777

7. 2,3,4,5-Tetrahydrodipicolinate:NAD+ oxidoreductase, EC 1.3.1.26
   H(+) + NADH(2-) + (S)-2,3-dihydrodipicolinate ⇌ (S)-2,3,4,5-tetrahydrodipicolinate(2-) + NAD(+)  (intracellular)
   Genes: BN389_19320
   KEGG R04198

8. Acetyl-CoA:L-2,3,4,5-tetrahydrodipicolinate N2-acetyltransferase, EC 2.3.1.89
   H2O + acetyl-CoA(4-) + (S)-2,3,4,5-tetrahydrodipicolinate(2-) ⇌ CoA + (S)-2-acetamido-6-oxopimelate(2-)  (intracellular)
   Genes: BN389_10420
   KEGG R04364

9. R04467, EC 2.6.1.-
   (S)-2-acetamido-6-oxopimelate(2-) + L-glutamate ⇌ N-acetyl-LL-2,6-diaminopimelate(1-) + 2-oxoglutarate  (intracellular)
   Genes: BN389_10370
   KEGG R04467

10. N6-Acetyl-LL-2,6-diaminoheptanedioate amidohydrolase, EC 3.5.1.47
   acetate + (2S,6S)-2,6-diaminopimelic acid dizwitterion ⇌ N-acetyl-LL-2,6-diaminopimelate(1-) + H2O  (intracellular)
   Genes: BN389_10430
   KEGG R02733

11. L-aspartate-4-semialdehyde hydro-lyase [adding pyruvate and cyclizing; (2S,4S)-4-hydroxy-2,3,4,5-tetrahydrodipicolinate-forming], EC 4.3.3.-, 4.3.3.7
   pyruvate + L-aspartate 4-semialdehyde ⇌ H(+) + H2O + (4S)-4-hydroxy-2,3,4,5-tetrahydro-(2S)-dipicolinate  (intracellular)
   Genes: BN389_14610
   KEGG R10147

12. UDP-N-acetylmuramoyl-L-alanyl-D-glutamyl-meso-2,6-diaminoheptanedioate:D-alanyl-D-alanine ligase(ADP-forming), EC 6.3.2.10, 6.3.2.15
   H(+) + UDP-N-acetylmuramoyl-L-alanyl-D-glutamyl-6-carboxy-L-lysyl-D-alanyl-D-alanine + ADP + phosphate ⇌ UDP-N-acetylmuramoyl-L-alanyl-D-gamma-glutamyl-meso-2,6-diaminoheptanedioate(4-) + ATP + D-alanyl-D-alanine  (intracellular)
   Genes: BN389_08840
   KEGG R04617

13. UDP-N-acetylmuramoyl-L-alanyl-D-glutamate:(L)-meso-2,6-diaminoheptanedioate gamma-ligase (ADP-forming), EC 6.3.2.13
   H(+) + UDP-N-acetylmuramoyl-L-alanyl-D-gamma-glutamyl-meso-2,6-diaminoheptanedioate(4-) + ADP + phosphate ⇌ ATP + meso-2,6-diaminopimelic acid dizwitterion + UDP-N-acetylmuramoyl-L-alanyl-D-glutamate(4-)  (intracellular)
   Genes: BN389_20660
   KEGG R02788

14. LL-2,6-Diaminoheptanedioate 2-epimerase, EC 5.1.1.7
   (2S,6S)-2,6-diaminopimelic acid dizwitterion ⇌ meso-2,6-diaminopimelic acid dizwitterion  (intracellular)
   Genes: BN389_20380
   KEGG R02735

15. meso-2,6-diaminoheptanedioate carboxy-lyase (L-lysine-forming), EC 4.1.1.20
   H(+) + meso-2,6-diaminopimelic acid dizwitterion ⇌ CO(2) + L-lysinium(1+)  (intracellular)
   Genes: BN389_19770
   KEGG R00451

16. N-Succinyl-LL-2,6-diaminoheptanedioate amidohydrolase, EC 3.5.1.18
   succinate(2-) + (2S,6S)-2,6-diaminopimelic acid dizwitterion ⇌ N-(3-carboxylatopropionyl)-LL-2,6-diaminopimelate(2-) + H2O  (intracellular)
   Genes: BN389_02870 or BN389_16430
   KEGG R02734

17. 2-Hydroxybutane-1,2,4-tricarboxylate hydro-lyase, EC 4.2.1.114, 4.2.1.36, 4.2.1.79
   H2O + but-1-ene-1,2,4-tricarboxylate ⇌ (2R)-homocitrate  (intracellular)
   Genes: BN389_16650
   KEGG R03444

Genes: BN389_12530, BN389_14620, BN389_23390, BN389_14630, BN389_25090, BN389_08840, BN389_14610, BN389_19320, BN389_10420, BN389_10370, BN389_10430, BN389_02870, BN389_16430, BN389_20380, BN389_19770, BN389_20660, BN389_16650, BN389_00200

Subsystem: Lysine biosynthesis